AGORA2 Streptococcus agalactiae CCUG 47293: Inositol phosphate metabolism
Organism: Streptococcus agalactiae CCUG 47293
6 reactions and 5 genes.

1. ATP:1D-Myo-Inositol-1, 3, 4, 6-Tetrakisphosphate 5-Phosphotransferase (HMR_6568), EC 2.7.1.140
   ATP + myo-inositol 1,3,4,6-tetrakisphosphate(8-) → ADP + proton + myo-inositol 1,3,4,5,6-pentakisphosphate(10-)  (cytosol)
   Genes: WP_000604245.1 or SAG0076_RS112055
   Rhea 12720; KEGG R03478

2. myo-Inositol-hexakisphosphate 6-phosphohydrolase (MINOHPPH)
   Water + myo-inositol hexakisphosphate(12-) ⇌ myo-inositol 1,3,4,5,6-pentakisphosphate(10-) + hydrogenphosphate  (cytosol)
   Genes: SAG0076_RS113675

3. Myo-Inositol 1-Phosphatase (MI1PP), EC 3.1.3.25
   Water + 1D-myo-inositol 1-phosphate(2-) → myo-inositol + hydrogenphosphate  (cytosol)
   Genes: SAG0076_RS115610
   Rhea 27673; KEGG R01185; MetaNetX MNXR101570

4. Myo-Inositol 3-Phosphatase (MI3PP), EC 3.1.3.25
   Water + 1D-myo-inositol 3-phosphate(2-) → myo-inositol + hydrogenphosphate  (cytosol)
   Genes: SAG0076_RS115610
   Rhea 30742; KEGG R01187; MetaNetX MNXR101574

5. Myo-Inositol 4-Phosphatase (MI4PP), EC 3.1.3.25
   Water + 1D-myo-inositol 4-phosphate(2-) → myo-inositol + hydrogenphosphate  (cytosol)
   Genes: SAG0076_RS115610
   Rhea 30738; KEGG R01186; MetaNetX MNXR101579

6. ATP:1-phosphatidyl-1D-myo-inositol-4-phosphate 5-phosphotransferase (PMIPPT)
   ATP + 1-phosphatidyl-1D-myo-inositol 4-phosphate(3-) ⇌ ADP + proton + phosphatidylinositol 4,5-bisphosphate  (cytosol)
   Genes: QOR44_RS03075

Genes: WP_000604245.1, SAG0076_RS112055, SAG0076_RS115610, SAG0076_RS113675, QOR44_RS03075